# Carbon fixation in photosynthetic organisms - Synechococcus sp. CC9311
KEGG pathway syg00710
Organism: Synechococcus sp. CC9311 (Prokaryotes > Bacteria > Cyanobacteriota > Synechococcus)
The steps and any description are KEGG's general ones. This genome's genes are matched to them by orthology.
Class: Metabolism > Energy metabolism

[Reductive pentose phosphate cycle (Calvin cycle) (module M00165, complete in this genome)]
(1) CO2 + D-Ribulose 1,5-bisphosphate => 3-Phospho-D-glycerate. D-Ribulose 1,5-bisphosphate + CO2 + H2O <=> 2 3-Phospho-D-glycerate (R00024, EC 4.1.1.39). Catalysed by ribulose-bisphosphate carboxylase large chain: cbbL (sync_1967); ribulose-bisphosphate carboxylase small chain: cbbS (sync_1966).
(2) 3-Phospho-D-glycerate => 3-Phospho-D-glyceroyl phosphate. ATP + 3-Phospho-D-glycerate <=> ADP + 3-Phospho-D-glyceroyl phosphate (R01512, EC 2.7.2.3). Catalysed by phosphoglycerate kinase: pgk (sync_2709).
(3) 3-Phospho-D-glyceroyl phosphate => D-Glyceraldehyde 3-phosphate. D-Glyceraldehyde 3-phosphate + Orthophosphate + NAD+ <=> 3-Phospho-D-glyceroyl phosphate + NADH + H+ (R01061, EC 1.2.1.12, 1.2.1.59). Catalysed by glyceraldehyde 3-phosphate dehydrogenase (phosphorylating): gap-2 (sync_0872); glyceraldehyde-3-phosphate dehydrogenase (NAD(P)+) (phosphorylating): gap-1 (sync_0029). Alternatively: D-Glyceraldehyde 3-phosphate + Orthophosphate + NADP+ <=> 3-Phospho-D-glyceroyl phosphate + NADPH + H+ (R01063, EC 1.2.1.59). Catalysed by glyceraldehyde-3-phosphate dehydrogenase (NAD(P)+) (phosphorylating): gap-1.
(4) D-Glyceraldehyde 3-phosphate <=> Glycerone phosphate (R01015, EC 5.3.1.1). Catalysed by triosephosphate isomerase (TIM): tpiA (sync_1210).
(5) D-Glyceraldehyde 3-phosphate + Glycerone phosphate => D-Fructose 1,6-bisphosphate. D-Fructose 1,6-bisphosphate <=> Glycerone phosphate + D-Glyceraldehyde 3-phosphate (R01068, EC 4.1.2.13). Catalysed by fructose-bisphosphate aldolase, class I: sync_1704; fructose-bisphosphate aldolase, class II: fba (sync_1703).
(6) D-Fructose 1,6-bisphosphate => D-Fructose 6-phosphate. D-Fructose 1,6-bisphosphate + H2O <=> D-Fructose 6-phosphate + Orthophosphate (R00762, EC 3.1.3.11). Catalysed by fructose-1,6-bisphosphatase II / sedoheptulose-1,7-bisphosphatase: glpX (sync_1685).
(7) D-Fructose 6-phosphate + D-Glyceraldehyde 3-phosphate <=> D-Erythrose 4-phosphate + D-Xylulose 5-phosphate (R01067, EC 2.2.1.1). Catalysed by transketolase: tkt (sync_0130).
(8) D-Erythrose 4-phosphate + Glycerone phosphate => Sedoheptulose 1,7-bisphosphate. Sedoheptulose 1,7-bisphosphate <=> Glycerone phosphate + D-Erythrose 4-phosphate (R01829, EC 4.1.2.13). Catalysed by fructose-bisphosphate aldolase, class I: sync_1704; fructose-bisphosphate aldolase, class II: fba.
(9) From the product of step 7: D-Erythrose 4-phosphate + D-Fructose 6-phosphate => Sedoheptulose 7-phosphate + D-Glyceraldehyde 3-phosphate. Sedoheptulose 7-phosphate + D-Glyceraldehyde 3-phosphate <=> D-Erythrose 4-phosphate + D-Fructose 6-phosphate (R08575, EC 2.2.1.2). Catalysed by transaldolase: tal (sync_2008), sync_2287.
(10) From the product of step 8: Sedoheptulose 1,7-bisphosphate => Sedoheptulose 7-phosphate. Sedoheptulose 1,7-bisphosphate + H2O <=> Sedoheptulose 7-phosphate + Orthophosphate (R01845, EC 3.1.3.11, 3.1.3.37). Catalysed by fructose-1,6-bisphosphatase II / sedoheptulose-1,7-bisphosphatase: glpX.
(11) Sedoheptulose 7-phosphate + D-Glyceraldehyde 3-phosphate <=> D-Ribose 5-phosphate + D-Xylulose 5-phosphate (R01641, EC 2.2.1.1). Catalysed by transketolase: tkt.
(12) D-Ribose 5-phosphate <=> D-Ribulose 5-phosphate (R01056, EC 5.3.1.6). Catalysed by ribose 5-phosphate isomerase A: rpiA (sync_2363).
(13) From the product of step 11: D-Xylulose 5-phosphate => D-Ribulose 5-phosphate. D-Ribulose 5-phosphate <=> D-Xylulose 5-phosphate (R01529, EC 5.1.3.1). Catalysed by ribulose-phosphate 3-epimerase: rpe-1 (sync_1683), rpe-2 (sync_1684).
(14) D-Ribulose 5-phosphate => D-Ribulose 1,5-bisphosphate. ATP + D-Ribulose 5-phosphate <=> ADP + D-Ribulose 1,5-bisphosphate (R01523, EC 2.7.1.19). Catalysed by phosphoribulokinase: sync_1711.

[Further reactions]
  Phosphoenolpyruvate => Oxaloacetate. Orthophosphate + Oxaloacetate <=> H2O + Phosphoenolpyruvate + CO2 (R00345, EC 4.1.1.31). Catalysed by phosphoenolpyruvate carboxylase: ppc (sync_0460).

[Modules complete in this genome]
  Reductive pentose phosphate cycle (Calvin cycle) (M00165)
